Pentose and glucuronate interconversions in Bifidobacterium adolescentis
Subsystem of Bifidobacterium_adolescentis (ChildrenGutMicrobialGEMs), a genome-scale metabolic model of Bifidobacterium adolescentis. It holds 9 reactions.

1. L-Arabinose ketol-isomerase (rxn01292), EC 5.3.1.4
   L-Arabinose ⇌ L-Ribulose  (cytosol)
   KEGG R01761

2. ATP:L-ribulose 5-phosphotransferase (rxn01763), EC 2.7.1.16
   ATP + L-Ribulose ⇌ ADP + L-ribulose-5-phosphate  (cytosol)
   KEGG R02439

3. L-ribulose-5-phosphate 4-epimerase (rxn04082), EC 5.1.3.4
   L-ribulose-5-phosphate ⇌ D-Xylulose5-phosphate  (cytosol)
   KEGG R05850

4. ATP:D-xylulose 5-phosphotransferase (rxn01199), EC 2.7.1.17
   ATP + D-Lyxulose ⇌ ADP + D-Xylulose5-phosphate  (cytosol)
   KEGG R01639

5. ATP:D-ribulose 5-phosphotransferase (rxn01114), EC 2.7.1.16
   ATP + D-Ribulose ⇌ ADP + D-Ribulose5-phosphate  (cytosol)
   KEGG R01526

6. D-Xylose ketol-isomerase (rxn01044), EC 5.3.1.5
   Xylose ⇌ D-Lyxulose  (cytosol)
   KEGG R01432

7. Xylitol:NAD+ 2-oxidoreductase (D-xylulose-forming) (rxn01385), EC 1.1.1.9
   NAD + Xylitol ⇌ H+ + D-Lyxulose + NADH  (cytosol)
   KEGG R01896

8. UTP:alpha-D-glucose-1-phosphate uridylyltransferase (rxn00213), EC 2.7.7.9
   Glucose-1-phosphate + UTP ⇌ PPi + UDP-glucose  (cytosol)
   KEGG R00289

9. UDPglucose:NAD+ oxidoreductase (rxn00211), EC 1.1.1.22
   H2O + 2 NAD + UDP-glucose ⇌ 3 H+ + 2 NADH + UDPglucuronate  (cytosol)
   KEGG R00286